Anaplerotic Reactions in Achromobacter xylosoxidans
Subsystem of Achromobacter xylosoxidans GCA_034424925.1 (cristalzucsd/Achromobacter_xylosoxidans), a genome-scale metabolic model of Achromobacter xylosoxidans. It holds 8 reactions and 12 genes.
The model file names no subsystems; reactions are grouped by the subsystem or pathway that their identifiers have in BiGG, VMH, KEGG or MetaCyc, so a group may be only a fragment of its pathway.

reaction | equation | compartment | EC | gene rule | PMID
Inorganic triphosphatase | Inorganic triphosphate + H2O → H+ + Phosphate + Diphosphate | cytoplasm | 3.6.1.25 | G_MDZ5613349__46__1 [MDZ5613349.1] or G_MDZ5614321__46__1 [MDZ5614321.1] | -
Inorganic diphosphatase | Diphosphate + H2O → H+ + 2 Phosphate | cytoplasm | 3.6.1.1 | G_MDZ5616830__46__1 [MDZ5616830.1] | -
Isocitrate lyase | Isocitrate → Glyoxylate + Succinate | cytoplasm | 4.1.3.1 | G_MDZ5618587__46__1 [MDZ5618587.1] | -
Malate synthase | Acetyl-CoA + Glyoxylate + H2O → H+ + L-Malate + Coenzyme A | cytoplasm | 2.3.3.9 | G_MDZ5616541__46__1 [MDZ5616541.1] | -
Malic enzyme (NAD) | Nicotinamide adenine dinucleotide + L-Malate → Pyruvate + Nicotinamide adenine dinucleotide - reduced + CO2 | cytoplasm | 1.1.1.38, 1.1.1.39 | G_MDZ5615560__46__1 [MDZ5615560.1] or G_MDZ5613980__46__1 [MDZ5613980.1] | -
Malic enzyme (NADP) | L-Malate + Nicotinamide adenine dinucleotide phosphate → Nicotinamide adenine dinucleotide phosphate - reduced + Pyruvate + CO2 | cytoplasm | 1.1.1.40 | G_MDZ5615570__46__1 [MDZ5615570.1] or G_MDZ5613488__46__1 [MDZ5613488.1] or G_MDZ5613635__46__1 [MDZ5613635.1] | -
Phosphoenolpyruvate carboxykinase | ATP + Oxaloacetate → Phosphoenolpyruvate + ADP + CO2 | cytoplasm | 4.1.1.49 | G_MDZ5616007__46__1 [MDZ5616007.1] | -
Phosphoenolpyruvate carboxylase | Phosphoenolpyruvate + H2O + CO2 → H+ + Phosphate + Oxaloacetate | cytoplasm | 4.1.1.31 | G_MDZ5616206__46__1 [MDZ5616206.1] | -